Sesquiterpenoid and triterpenoid biosynthesis in Rattus norvegicus
Subsystem of Path2Models BMID000000140404, a genome-scale metabolic model of Rattus norvegicus. It holds 3 reactions and 2 genes.
The model assigns no subsystems; reactions are grouped by the KEGG pathway of their KEGG reaction, so a group may be only a fragment of its pathway. Arrows are two-way because the pipeline did not curate directions.

1. farnesyl-diphosphate:farnesyl-diphosphate farnesyltransferase, EC 2.5.1.-, 2.5.1.103, 2.5.1.21, 2.5.1.96
   2 Farnesyl diphosphate <=> diphosphate(3-) + presqualene diphosphate  (intracellular)
   Genes: Fdft1

2. presqualene-diphosphate diphosphate-lyase (reducing, squalene-forming), EC 1.3.1.-, 1.3.1.96, 2.5.1.21
   H(+) + presqualene diphosphate + NADPH <=> diphosphate(3-) + squalene + NADP(+)  (intracellular)
   Genes: Fdft1

3. squalene,NADPH:oxygen oxidoreductase (2,3-epoxidizing), EC 1.14.13.132, 1.14.99.7
   H(+) + squalene + dioxygen + NADPH <=> (S)-2,3-epoxysqualene + H2O + NADP(+)  (intracellular)
   Genes: Sqle

Genes: Fdft1, Sqle